One subsystem of Path2Models BMID000000141207, a genome-scale metabolic model of Prochlorococcus marinus subsp. pastoris (strain CCMP1986 / MED4): 18 reactions and 17 genes.
The model assigns no subsystems; reactions are grouped by the KEGG pathway of their KEGG reaction, so a group may be only a fragment of its pathway. Arrows are two-way because the pipeline did not curate directions.

1. D-fructose-1,6-bisphosphate D-glyceraldehyde-3-phosphate-lyase (glycerone-phosphate-forming), EC 4.1.2.13
   D-fructofuranose 1,6-bisphosphate(4-) <-> D-glyceraldehyde 3-phosphate + glycerone phosphate  (intracellular)
   Genes: PMM0781

2. D-glyceraldehyde-3-phosphate:NAD+ oxidoreductase (phosphorylating), EC 1.2.1.12, 1.2.1.13, 1.2.1.59
   H(+) + NADH(2-) + 3-phosphonato-D-glyceroyl phosphate(4-) <-> D-glyceraldehyde 3-phosphate + NAD(+) + phosphate  (intracellular)
   Genes: PMM0713 or PMM0023

3. D-glyceraldehyde-3-phosphate aldose-ketose-isomerase, EC 5.3.1.1
   glycerone phosphate <-> D-glyceraldehyde 3-phosphate  (intracellular)
   Genes: PMM0829

4. D-glyceraldehyde-3-phosphate:NADP+ oxidoreductase (phosphorylating), EC 1.2.1.13, 1.2.1.59
   H(+) + 3-phosphonato-D-glyceroyl phosphate(4-) + NADPH <-> NADP(+) + D-glyceraldehyde 3-phosphate + phosphate  (intracellular)
   Genes: PMM0023 or PMM0713

5. Sedoheptulose-7-phosphate:D-glyceraldehyde-3-phosphate glycolaldehyde transferase, EC 2.2.1.1
   sedoheptulose 7-phosphate(2-) + D-glyceraldehyde 3-phosphate <-> D-xylulose 5-phosphate(2-) + D-ribose 5-phosphate  (intracellular)
   Genes: PMM1235 or PMM1236 or PMM1610

6. D-ribose-5-phosphate aldose-ketose-isomerase, EC 5.3.1.20, 5.3.1.6
   D-ribulose 5-phosphate(2-) <-> D-ribose 5-phosphate  (intracellular)
   Genes: PMM1489

7. D-Ribulose-5-phosphate 3-epimerase, EC 5.1.3.1
   D-xylulose 5-phosphate(2-) <-> D-ribulose 5-phosphate(2-)  (intracellular)
   Genes: PMM0766

8. ATP:D-ribulose-5-phosphate 1-phosphotransferase, EC 2.7.1.19
   H(+) + D-ribulose 1,5-bisphosphate(4-) + ADP <-> D-ribulose 5-phosphate(2-) + ATP  (intracellular)
   Genes: PMM0785

9. D-Fructose 6-phosphate:D-glyceraldehyde-3-phosphate glycolaldehyde transferase, EC 2.2.1.1
   D-xylulose 5-phosphate(2-) + D-erythrose 4-phosphate(2-) <-> D-glyceraldehyde 3-phosphate + beta-D-fructofuranose 6-phosphate(2-)  (intracellular)
   Genes: PMM1235 or PMM1236 or PMM1610

10. D-Fructose-1,6-bisphosphate 1-phosphohydrolase, EC 3.1.3.11
   H2O + D-fructofuranose 1,6-bisphosphate(4-) <-> beta-D-fructofuranose 6-phosphate(2-) + phosphate  (intracellular)
   Genes: PMM0767

11. Sedoheptulose 1,7-bisphosphate D-glyceraldehyde-3-phosphate-lyase, EC 4.1.2.-, 4.1.2.13
   D-erythrose 4-phosphate(2-) + glycerone phosphate <-> sedoheptulose 1,7-bisphosphate(4-)  (intracellular)
   Genes: PMM0781

12. Sedoheptulose 1,7-bisphosphate 1-phosphohydrolase, EC 3.1.3.11, 3.1.3.37
   sedoheptulose 7-phosphate(2-) + phosphate <-> sedoheptulose 1,7-bisphosphate(4-) + H2O  (intracellular)
   Genes: PMM0767

13. ATP:3-phospho-D-glycerate 1-phosphotransferase, EC 2.7.2.3
   3-phosphonato-D-glyceroyl phosphate(4-) + ADP <-> 3-phospho-D-glycerate + ATP  (intracellular)
   Genes: PMM0195

14. 3-phospho-D-glycerate carboxy-lyase (dimerizing; D-ribulose-1,5-bisphosphate-forming), EC 4.1.1.39
   2 H(+) + 2 3-phospho-D-glycerate <-> D-ribulose 1,5-bisphosphate(4-) + CO(2) + H2O  (intracellular)
   Genes: PMM0550 or PMM0551

15. phosphate:oxaloacetate carboxy-lyase (adding phosphate;phosphoenolpyruvate-forming), EC 4.1.1.31
   H(+) + oxaloacetate + phosphate <-> CO(2) + H2O + phosphoenolpyruvate  (intracellular)
   Genes: PMM1575

16. ATP:oxaloacetate carboxy-lyase (transphosphorylating;phosphoenolpyruvate-forming), EC 4.1.1.49
   CO(2) + ADP + phosphoenolpyruvate <-> ATP + oxaloacetate  (intracellular)
   Genes: PMM1575

17. L-Aspartate:2-oxoglutarate aminotransferase, EC 2.6.1.1
   oxaloacetate + L-glutamate <-> 2-oxoglutarate + L-aspartate(1-)  (intracellular)
   Genes: PMM0674

18. L-Alanine:2-oxoglutarate aminotransferase, EC 2.6.1.2
   pyruvate + L-glutamate <-> 2-oxoglutarate + L-alanine zwitterion  (intracellular)
   Genes: PMM0919 or PMM0674

Genes: PMM0781, PMM0713, PMM0023, PMM0829, PMM0767, PMM0195, PMM1235, PMM1236, PMM1610, PMM1489, PMM0766, PMM0674, PMM1575, PMM0785, PMM0550, PMM0551, PMM0919

Subsystem: Carbon fixation in photosynthetic organisms